Lactobacillus helveticus strain MB2-1 (Tjmoutinho/Lactobacillus): Folate biosynthesis
Organism: Lactobacillus helveticus
12 reactions and 8 genes.
The model file names no subsystems; reactions are grouped by the subsystem or pathway that their identifiers have in BiGG, VMH, KEGG or MetaCyc, so a group may be only a fragment of its pathway.

- H2O + GTP -> Formamidopyrimidine nucleoside triphosphate in the cytosol. GTP 8,9-hydrolase (EC 3.5.4.16), encoded by 1587_._23_._peg_._1355 or (1587_._23_._peg_._992 or 1587_._23_._peg_._993).
- H2O + Formamidopyrimidine nucleoside triphosphate <-> Formate + H+ + 2,5-Diaminopyrimidine nucleoside triphosphate in the cytosol. formamidopyrimidine nucleoside triphosphate amidohydrolase (EC 3.5.4.16), encoded by 1587_._23_._peg_._1355 or (1587_._23_._peg_._992 or 1587_._23_._peg_._993).
- 2,5-Diaminopyrimidine nucleoside triphosphate <-> 2,5-Diamino-6-(5'-triphosphoryl-3',4'-trihydroxy-2'-oxopentyl)- amino-4-oxopyrimidine in the cytosol. 2,5-Diaminopyrimidine nucleoside triphosphate mutase (EC 3.5.4.16), encoded by 1587_._23_._peg_._1355 or (1587_._23_._peg_._992 or 1587_._23_._peg_._993).
- 2,5-Diamino-6-(5'-triphosphoryl-3',4'-trihydroxy-2'-oxopentyl)- amino-4-oxopyrimidine -> H2O + 7,8-Dihydroneopterin 3'-triphosphate in the cytosol. 2-Amino-4-hydroxy-6-(erythro-1,2,3-trihydroxypropyl) dihydropteridine triphosphate hydrolase (EC 3.5.4.16), encoded by 1587_._23_._peg_._1355 or (1587_._23_._peg_._992 or 1587_._23_._peg_._993).
- H2O + 7,8-Dihydroneopterin 3'-triphosphate -> PPi + 2 H+ + Dihydroneopterin phosphate in the cytosol. Dihydroneopterin triphosphate pyrophosphatase (EC 3.6.1.-, 3.6.1.67), encoded by 1587_._23_._peg_._1358.
- H2O + Dihydroneopterin phosphate -> Phosphate + Dihydroneopterin in the cytosol. Dihydroneopterin monophosphate dephosphorylase (EC 3.6.1.-), encoded by 1587_._23_._peg_._1358.
- Dihydroneopterin <-> Glycolaldehyde + 6-hydroxymethyl dihydropterin in the cytosol. 2-amino-4-hydroxy-6-(D-erythro-1,2,3-trihydroxypropyl)-7,8-dihydropteridine glycolaldehyde-lyase (EC 4.1.2.25), encoded by 1587_._23_._peg_._1354.
- ATP + 6-hydroxymethyl dihydropterin <-> AMP + H+ + 2-Amino-4-hydroxy-6-hydroxymethyl-7-8-dihydropteridinediphosphate in the cytosol. ATP:2-amino-4-hydroxy-6-hydroxymethyl-7,8-dihydropteridine 6'-pyrophosphotransferase (EC 2.7.6.3), encoded by 1587_._23_._peg_._1355.
- ABEE + 2-Amino-4-hydroxy-6-hydroxymethyl-7-8-dihydropteridinediphosphate -> PPi + H+ + Dihydropteroate in the cytosol. 2-amino-4-hydroxy-6-hydroxymethyl-7,8-dihydropteridine-diphosphate:4-aminobenzoate 2-amino-4-hydroxydihydropteridine-6-methenyltransferase (EC 2.5.1.15), encoded by 1587_._23_._peg_._1357.
- ABEE + 6-hydroxymethyl dihydropterin <-> H2O + Dihydropteroate in the cytosol. 2-amino-4-hydroxy-6-hydroxymethyl-7,8-dihydropteridine:4-aminobenzoate 2-amino-4-hydroxydihydropteridine-6-methenyltransferase (EC 2.5.1.15), encoded by 1587_._23_._peg_._1357.
- ATP + L-Glutamate + Dihydropteroate -> ADP + Phosphate + H+ + Dihydrofolate in the cytosol. 7,8-dihydropteroate:L-glutamate ligase (ADP-forming) (EC 6.3.2.12, 6.3.2.17), encoded by (1587_._23_._peg_._1356 or 1587_._23_._peg_._914) and (1587_._23_._peg_._1356 or 1587_._23_._peg_._914).
- ATP + L-Glutamate + Tetrahydrofolate -> ADP + Phosphate + H+ + THF-L-glutamate in the cytosol. Tetrahydrofolate:L-glutamate gamma-ligase (ADP-forming) (EC 6.3.2.17), encoded by (1587_._23_._peg_._1356 or 1587_._23_._peg_._914) and (1587_._23_._peg_._1356 or 1587_._23_._peg_._914).